AGORA2 Helicobacter pylori Hp H 21: CoA synthesis
Organism: Helicobacter pylori Hp H 21
11 reactions and 10 genes.
Reactions are grouped by the subsystem they have in other AGORA2 strains.

reaction | equation | compartment | EC | gene rule | PMID
acyl-carrier protein synthase | apoprotein + CoA => acyl carrier protein + H+ + adenosine 3,5-bismonophosphate(4-) | cytoplasm | 2.7.8.7 | AYS33_RS04580 | -
3-methyl-2-oxobutanoate hydroxymethyltransferase | 3-methyl-2-oxobutanoate + H2O + 5,10-Methylenetetrahydrofolate => 2-Dehydropantoate + 5,6,7,8-Tetrahydrofolate | cytoplasm | 2.1.2.11 | 992067.3.446.peg | -
2 dehydropantoate 2 reductase | 2-Dehydropantoate + H+ + NADPH <=> NADP+ + (R)-Pantoate | cytoplasm | 1.1.1.169 | WP_001207553.1 or AYS33_RS01840 | -
pantothenate synthase | beta-alanine + ATP + (R)-Pantoate => AMP + H+ + (R)-Pantothenate + Diphosphate | cytoplasm | 6.3.2.1 | 992067.3.48.peg | -
Pantothenate Kinase | ATP + (R)-Pantothenate => D-4-Phosphopantothenate + ADP + H+ | cytoplasm | 2.7.1.33 | 992067.3.1013_9.peg | -
Phosphopantothenate-Cysteine Ligase | D-4-Phosphopantothenate + ATP + L-cysteine => N-((R)-4-Phosphopantothenoyl)-L-cysteine + AMP + H+ + Diphosphate | cytoplasm | 6.3.2.-, 6.3.2.5 | AYS33_RS04750 | -
Phosphopantothenoylcysteine Decarboxylase | N-((R)-4-Phosphopantothenoyl)-L-cysteine + H+ => CO2 + Pantetheine 4-phosphate | cytoplasm | 4.1.1.36 | 992067.3.994.peg | -
Phosphopantetheine Adenylyltransferase (Ec 2.7.7.3) | ATP + H+ + Pantetheine 4-phosphate => Dephospho-CoA + Diphosphate | cytoplasm | - | 992067.3.1499_15.peg | -
Dephospho Coenzyme A Kinase | ATP + Dephospho-CoA => ADP + CoA + H+ | cytoplasm | 2.7.1.24 | 992067.3.985_12.peg | -
ATP:Pantothenate 4-Phosphotransferase | ATP + pantetheine <=> ADP + H+ + Pantetheine 4-phosphate | cytoplasm | 2.7.1.33 | 992067.3.1013_9.peg | -
(R)-4-Phosphopantothenate:L-Cysteine Ligase Ec:6.3.2.5 | D-4-Phosphopantothenate + CTP + L-cysteine => N-((R)-4-Phosphopantothenoyl)-L-cysteine + CMP + H+ + Diphosphate | cytoplasm | 6.3.2.5 | 992067.3.994.peg | -